Pathway: O-Antigen repeat unit biosynthesis - Cellulomonas sp. JZ18
KEGG pathway cej00542
Organism: Cellulomonas sp. JZ18 (Prokaryotes > Bacteria > Actinomycetota > Cellulomonas)
The steps and any description are KEGG's general ones. This genome's genes are matched to them by orthology.
Only part of this genome's gene assignments is listed here.
Class: Metabolism > Glycan biosynthesis and metabolism

[Genes]
- GC089_13310: UDP-GlcNAc:undecaprenyl-phosphate/decaprenyl-phosphate GlcNAc-1-phosphate transferase [K02851; EC 2.7.8.33, 2.7.8.35]
